One subsystem of Zm_model_april_29_anaerobic_GF_2026 (nnguyen3/Zmobilis-OptKnock), a genome-scale metabolic model of Zymomonas mobilis subsp. mobilis ZM4 = ATCC 31821: 57 reactions and 46 genes.

1. Hydrogen sulfide oxidation
   2 O2 + Hydrogen sulfide => 2 H+ + Sulfate  (cytosol)

2. Sulfate transport via ABC system (periplasm), EC 3.6.3.25
   ATP [cytosol] + H2O [cytosol] + Sulfate [periplasm] => H+ [cytosol] + ADP [cytosol] + Phosphate [cytosol] + Sulfate [cytosol]
   Genes: (ZMO1_ZMO1263 and ZMO1_ZMO1048) or (ZMO1_ZMO1048 and ZMO1_ZMO1263)

3. Thiosulfate transport via ABC system (periplasm), EC 3.6.3.25
   ATP [cytosol] + H2O [cytosol] + Thiosulfate [periplasm] => H+ [cytosol] + ADP [cytosol] + Phosphate [cytosol] + Thiosulfate [cytosol]
   Genes: (ZMO1_ZMO1263 and ZMO1_ZMO1048) or (ZMO1_ZMO1048 and ZMO1_ZMO1263)

4. O2 transport via diffusion (periplasm)
   O2 [periplasm] <=> O2 [cytosol]

5. Ferroxamine transport via ABC system (periplasm)
   ATP [cytosol] + H2O [cytosol] + Generic ferrioxamine-Fe-III [periplasm] => H+ [cytosol] + ADP [cytosol] + Phosphate [cytosol] + Generic ferrioxamine-Fe-III [cytosol]
   Genes: ZMO1_ZMO1847 and ZMO1_ZMO0229

6. Fe-enterobactin transport via ABC system (periplasm), EC 3.6.3.34
   ATP [cytosol] + H2O [cytosol] + Fe-enterobactin [periplasm] => H+ [cytosol] + ADP [cytosol] + Phosphate [cytosol] + Fe-enterobactin [cytosol]
   Genes: ZMO1_ZMO1847 and ZMO1_ZMO0229 and ZMO1_ZMO1846

7. Ferrichrome transport via ABC system (periplasm), EC 3.6.3.34
   ATP [cytosol] + Ferrichrome [periplasm] + H2O [cytosol] => H+ [cytosol] + ADP [cytosol] + Phosphate [cytosol] + Ferrichrome [cytosol]
   Genes: ZMO1_ZMO1846 and ZMO1_ZMO0230 and ZMO1_ZMO0229

8. Iron transport from ferric-dicitrate via ABC system (periplasm)
   ATP [cytosol] + H2O [cytosol] + Fe(III)dicitrate [periplasm] => H+ [cytosol] + ADP [cytosol] + Phosphate [cytosol] + Iron (Fe3+) [cytosol] + 2 Citrate [cytosol]
   Genes: ZMO1_ZMO1847 and ZMO1_ZMO0229 and ZMO1_ZMO1846

9. Iron (II) transport via ABC system (periplasm)
   Fe2+ [periplasm] + ATP [cytosol] + H2O [cytosol] => H+ [cytosol] + ADP [cytosol] + Phosphate [cytosol] + Fe2+ [cytosol]
   Genes: ZMO1_ZMO1541

10. Enterochelin transport (secretion periplasm)
   H+ [periplasm] + Enterochelin [periplasm] => H+ [cytosol] + Enterochelin [extracellular space]
   Genes: ZMO1_ZMO0253

11. Cyanide sulfurtransferase (periplasmic), EC 2.8.1.1
   Hydrogen cyanide + Thiosulfate => Thiocyanate + H+ + Sulfite  (periplasm)
   Genes: ZMO1_ZMO0327

12. Copper (Cu +1) ABC transporter (periplasm), EC 3.6.3.54
   ATP [cytosol] + H2O [cytosol] + Cu+ [cytosol] => H+ [cytosol] + ADP [cytosol] + Phosphate [cytosol] + Cu+ [periplasm]
   Genes: ZMO1_ZMO0915

13. Mercury (Hg+2) ABC transporter (periplasm)
   Mercury charged 2 [cytosol] + ATP [cytosol] + H2O [cytosol] => H+ [cytosol] + ADP [cytosol] + Phosphate [cytosol] + Mercury charged 2 [periplasm]
   Genes: ZMO1_ZMO0915

14. FMNH2-dependent monooxygenase (methanesulfonate), EC 1.14.14.34, 1.14.14.5, 1.14.14.
   O2 + Reduced FMN + Methanesulfonate => H+ + Formaldehyde + Sulfite + H2O + FMN  (cytosol)

15. Silver transport out via proton antiport
   H+ [extracellular space] + Silver [cytosol] => Silver [extracellular space] + H+ [cytosol]
   Genes: ZMO1_ZMO0285 or ZMO1_ZMO0780 or ZMO1_ZMO0798 or ZMO1_ZMO0964 or ZMO1_ZMO1429 or ZMO1_ZMO1525 and ZMO1_ZMO0283 or ZMO1_ZMO0778 or ZMO1_ZMO1527 or ZMO1_ZMO1528

16. Cadmium (Cd+2) transport out via proton antiport (periplasm)
   Cadmium [cytosol] + H+ [periplasm] => H+ [cytosol] + Cadmium [periplasm]
   Genes: ZMO1_ZMO0866

17. Sodium proton antiporter (H:NA is 2) (periplasm)
   2 H+ [periplasm] + Sodium [cytosol] => 2 H+ [cytosol] + Sodium [periplasm]
   Genes: ZMO1_ZMO0119

18. Ammonia reversible transport (periplasm)
   Ammonium [periplasm] <=> Ammonium [cytosol]
   Genes: ZMO1_ZMO0346

19. Phosphate transport via ABC system (uptake, periplasm), EC 3.6.3.27
   ATP [cytosol] + H2O [cytosol] + Phosphate [periplasm] => H+ [cytosol] + ADP [cytosol] + 2 Phosphate [cytosol]
   Genes: ZMO1_ZMO1048 and ZMO1_ZMO1047 and ZMO1_ZMO1050 and ZMO1_ZMO1049

20. Tungstate transport via ABC system (periplasm), EC 3.6.3.55
   ATP [cytosol] + Tungstate [periplasm] + H2O [cytosol] => H+ [cytosol] + ADP [cytosol] + Phosphate [cytosol] + Tungstate [cytosol]
   Genes: ZMO1_ZMO1029 or ZMO1_ZMO0183 or ZMO1_ZMO0111

21. Molybdate transport via ABC system (periplasm), EC 3.6.3.29
   ATP [cytosol] + Molybdate [periplasm] + H2O [cytosol] => H+ [cytosol] + ADP [cytosol] + Phosphate [cytosol] + Molybdate [cytosol]
   Genes: ZMO1_ZMO1029 or ZMO1_ZMO1050 or ZMO1_ZMO1846

22. Arsenate reductase, EC 1.20.4.1
   2 Reduced glutathione + Arsenate => Arsenite + H2O + Oxidized glutathione  (cytosol)
   Genes: ZMO1_ZMO0070 or ZMO1_ZMO0573

23. Magnesium (Mg+2) ABC transporter (ubtake, periplasm), EC 3.6.3.2
   ATP [cytosol] + Magnesium [periplasm] + H2O [cytosol] => H+ [cytosol] + Magnesium [cytosol] + ADP [cytosol] + Phosphate [cytosol]
   Genes: ZMO1_ZMO0915

24. Magnesium (Mg+2) transport in/out via proton antiport (periplasm)
   2 H+ [cytosol] + Magnesium [periplasm] <=> 2 H+ [periplasm] + Magnesium [cytosol]

25. Cadmium (Cd+2) ABC transporter (periplasm), EC 3.6.3.3, 3.6.3.46
   Cadmium [cytosol] + ATP [cytosol] + H2O [cytosol] => H+ [cytosol] + Cadmium [periplasm] + ADP [cytosol] + Phosphate [cytosol]
   Genes: ZMO1_ZMO0915

26. Sodium transport out via proton antiport (cytoplasm to periplasm)
   H+ [periplasm] + Sodium [cytosol] => H+ [cytosol] + Sodium [periplasm]
   Genes: ZMO1_ZMOp33x

27. Sulfate transport in via proton symport (periplasm to cytoplasm)
   H+ [periplasm] + Sulfate [periplasm] => H+ [cytosol] + Sulfate [cytosol]
   Genes: ZMO1_ZMO0546

28. Ferric-dicitrate transport via ABC system (periplasm)
   ATP [cytosol] + H2O [cytosol] + Fe(III)hydroxamate [periplasm] => H+ [cytosol] + ADP [cytosol] + Phosphate [cytosol] + Fe(III)hydroxamate [cytosol]
   Genes: ZMO1_ZMO1847 and ZMO1_ZMO1846

29. Calcium / sodium antiporter (1:1)
   Sodium [periplasm] + Calcium [cytosol] <=> Calcium [periplasm] + Sodium [cytosol]

30. Calcium (Ca+2) transport out via proton antiport (periplasm)
   H+ [periplasm] + Calcium [cytosol] => Calcium [periplasm] + H+ [cytosol]

31. Iron (+2) transport in via permease (no H+)
   Fe2+ [periplasm] => Fe2+ [cytosol]
   Genes: ZMO1_ZMO1540

32. Chloride transport out via proton antiport (2:1) (periplasm)
   H+ [cytosol] + 2 Chloride [periplasm] => H+ [periplasm] + 2 Chloride [cytosol]
   Genes: ZMO1_ZMO0547 or ZMO1_ZMO0841

33. 23dhbsz3 Fe III transport via ABC system periplasm
   ATP [cytosol] + H2O [cytosol] + 2-3-dihydroxybenzoylserine trimer-Fe-III [periplasm] => H+ [cytosol] + ADP [cytosol] + Phosphate [cytosol] + 2-3-dihydroxybenzoylserine trimer-Fe-III [cytosol]
   Genes: ZMO1_ZMO1847 and ZMO1_ZMO1846

34. Selenatenate transport via ABC system (periplasm)
   ATP [cytosol] + Selenate [periplasm] + H2O [cytosol] => H+ [cytosol] + ADP [cytosol] + Phosphate [cytosol] + Selenate [cytosol]
   Genes: ZMO1_ZMO0572 or ZMO1_ZMO1263 or ZMO1_ZMOp39x015

35. Phosphate reversible transport via symport (periplasm)
   H+ [periplasm] + Phosphate [periplasm] => H+ [cytosol] + Phosphate [cytosol] Closed in the default model.

36. Chloride ion transport in via diffusion (periplasm)
   Chloride [periplasm] => Chloride [cytosol]
   Genes: ZMO1_ZMO0841 or ZMO1_ZMO0547

37. Selenite ABC transporter (periplasm)
   Selenite [periplasm] + ATP [cytosol] + H2O [cytosol] => H+ [cytosol] + ADP [cytosol] + Phosphate [cytosol] + Selenite [cytosol]
   Genes: (ZMO1_ZMO1263 and ZMO1_ZMO1048) or (ZMO1_ZMO1048 and ZMO1_ZMO1263)

38. Ferroxidase, EC 1.16.3.1
   4 Fe2+ + 4 H+ + O2 => 2 H2O + 4 Iron (Fe3+)  (periplasm)
   Genes: ZMO1_ZMO1410 or ZMO1_ZMO1586

39. Iron (III) transport via ABC system (periplasm to cytoplasm), EC 3.6.3.30
   ATP [cytosol] + H2O [cytosol] + Iron (Fe3+) [periplasm] => H+ [cytosol] + ADP [cytosol] + Phosphate [cytosol] + Iron (Fe3+) [cytosol]

40. Potassium transport in via proton symport (periplasm)
   H+ [periplasm] + Potassium [periplasm] => H+ [cytosol] + Potassium [cytosol]
   Genes: ZMO1_ZMO1209

41. Potassium transport out via proton antiport (periplasm)
   H+ [periplasm] + Potassium [cytosol] => H+ [cytosol] + Potassium [periplasm]
   Genes: ZMO1_ZMO0846 or ZMO1_ZMO0846 or ZMO1_ZMOp33x

42. Potassium ABC transporter (periplasm), EC 3.6.3.10, 3.6.3.12
   ATP [cytosol] + H2O [cytosol] + Potassium [periplasm] => H+ [cytosol] + ADP [cytosol] + Phosphate [cytosol] + Potassium [cytosol]
   Genes: ZMO1_ZMO0915 Closed in the default model.

43. Zinc (Zn+2) transport via ABC system (periplasm), EC 3.6.3.5
   Zinc [periplasm] + ATP [cytosol] + H2O [cytosol] => H+ [cytosol] + ADP [cytosol] + Phosphate [cytosol] + Zinc [cytosol]
   Genes: ZMO1_ZMO0275 and ZMO1_ZMO1263

44. Zinc (Zn+2) ABC transporter, efflux (periplasm), EC 3.6.3.5
   Zinc [cytosol] + ATP [cytosol] + H2O [cytosol] => H+ [cytosol] + ADP [cytosol] + Phosphate [cytosol] + Zinc [periplasm]
   Genes: ZMO1_ZMO0915

45. Zinc transport in via permease (no H+)
   Zinc [periplasm] => Zinc [cytosol]

46. Zinc (Zn+2) transport out via proton antiport (periplasm)
   H+ [periplasm] + Zinc [cytosol] => H+ [cytosol] + Zinc [periplasm]
   Genes: ZMO1_ZMO0866

47. Nickel transport via ABC system (uptake, periplasm), EC 3.6.3.24
   ATP [cytosol] + Nickel [periplasm] + H2O [cytosol] => H+ [cytosol] + Nickel [cytosol] + ADP [cytosol] + Phosphate [cytosol]
   Genes: ZMO1_ZMO0915 or (ZMO1_ZMO0981 and ZMO1_ZMO0983 and ZMO1_ZMO0982)

48. Nickle (Ni+2) ABC transporter (periplasm), EC 3.6.3.24
   Nickel [cytosol] + ATP [cytosol] + H2O [cytosol] => H+ [cytosol] + ADP [cytosol] + Phosphate [cytosol] + Nickel [periplasm]
   Genes: ZMO1_ZMO0915

49. Nickel (+2) transport in via permease (no H+)
   Nickel [periplasm] => Nickel [cytosol]

50. Nickle (Ni+2) transport out via proton antiport (periplasm)
   Nickel [cytosol] + H+ [periplasm] => H+ [cytosol] + Nickel [periplasm]
   Genes: ZMO1_ZMO0866

51. Copper (Cu+2) ABC transporter (periplasm), EC 3.6.3, 3.6.3.4
   ATP [cytosol] + Copper [cytosol] + H2O [cytosol] => Copper [periplasm] + H+ [cytosol] + ADP [cytosol] + Phosphate [cytosol]
   Genes: ZMO1_ZMO0915

52. Copper transport in via permease (no H+)
   Copper [periplasm] => Copper [cytosol]

53. Cobalt (Co+2) ABC transporter (periplasm)
   ATP [cytosol] + Co2+ [cytosol] + H2O [cytosol] => H+ [cytosol] + ADP [cytosol] + Phosphate [cytosol] + Co2+ [periplasm]
   Genes: ZMO1_ZMO0915

54. Cobalt transport in via permease (no H+)
   Co2+ [periplasm] => Co2+ [cytosol]

55. Cobalt (Co+2) transport out via proton antiport (periplasm)
   H+ [periplasm] + Co2+ [cytosol] => H+ [cytosol] + Co2+ [periplasm]
   Genes: ZMO1_ZMO0866

56. Manganese transport in via permease (no H+)
   Manganese [periplasm] => Manganese [cytosol]

57. Manganese (Mn+2) transport out via proton antiport (periplasm)
   Manganese [cytosol] + H+ [periplasm] => H+ [cytosol] + Manganese [periplasm]
   Genes: ZMO1_ZMO0866

Genes: ZMO1_ZMO1263, ZMO1_ZMO1048, ZMO1_ZMO1209, ZMO1_ZMO1847, ZMO1_ZMO0229, ZMO1_ZMO1846, ZMO1_ZMO0230, ZMO1_ZMO1541, ZMO1_ZMO0253, ZMO1_ZMO0327, ZMO1_ZMO0915, ZMO1_ZMO0285, ZMO1_ZMO0780, ZMO1_ZMO0798, ZMO1_ZMO0964, ZMO1_ZMO1429, ZMO1_ZMO1525, ZMO1_ZMO0283, ZMO1_ZMO0778, ZMO1_ZMO1527, ZMO1_ZMO1528, ZMO1_ZMO0866, ZMO1_ZMO0275, ZMO1_ZMO0119, ZMO1_ZMO0346, ZMO1_ZMO1047, ZMO1_ZMO1050, ZMO1_ZMO1049, ZMO1_ZMO1029, ZMO1_ZMO0183, ZMO1_ZMO0111, ZMO1_ZMO0981, ZMO1_ZMO0983, ZMO1_ZMO0982, ZMO1_ZMO0070, ZMO1_ZMO0573, ZMO1_ZMO0846, ZMO1_ZMOp33x, ZMO1_ZMO0546, ZMO1_ZMO1540, ZMO1_ZMO0547, ZMO1_ZMO0841, ZMO1_ZMO0572, ZMO1_ZMOp39x015, ZMO1_ZMO1410, ZMO1_ZMO1586

Subsystem: Inorganic Ion Transport and Metabolism